iVS941_fixed (DanniD3/REI601M_lokaverkefni): Cysteine and methionine metabolism
Organism: an organism or community that the file does not name
3 reactions.
The model file names no subsystems; reactions are grouped by the subsystem or pathway that their identifiers have in BiGG, VMH, KEGG or MetaCyc, so a group may be only a fragment of its pathway.

1. S-Adenosyl-L-methionine carboxy-lyase
   S-Adenosyl-L-methionine <-> CO2 + S-Adenosylmethioninamine  (cytoplasm)

2. L-Serine glyoxylate aminotransferase
   Acetyl-CoA + ser-L <-> CoA + O-Acetyl-L-serine  (cytoplasm)

3. O4-succinyl-L-homoserine hydrogen sulfide
   O-Succinyl-L-homoserine + Thioether <-> Succinate + hcys-L  (cytoplasm)